Phenylalanine metabolism in an organism or community that the file does not name
Subsystem of S61_minglc_871_04-11-2021 (andreas-wagner-uzh/community-assembly-2022), a genome-scale metabolic model of an organism or community that the file does not name. It holds 8 reactions.
The model file names no subsystems; reactions are grouped by the subsystem or pathway that their identifiers have in BiGG, VMH, KEGG or MetaCyc, so a group may be only a fragment of its pathway.

- NAD + PLCT <-> NADH + H+ + phpyr in the cytosol. Phenyllactate:NAD+ oxidoreductase, no gene assigned.
- O2 + phpyr -> CO2 + 2-Hydroxyphenylacetate in the cytosol. Phenylpyruvate:oxygen oxidoreductase (hydroxylating,decarboxylating), no gene assigned.
- H2O + NADP + pacald <-> NADPH + H+ + pac in the cytosol. Aldehyde:NADP+ oxidoreductase, no gene assigned.
- 4-Hydroxy-3-methoxyphenyl-beta-hydroxypropionyl-CoA <-> Acetyl-CoA + Vanillin in the cytosol. 3-hydroxy-3-(4-hydroxy-3-methoxyphenyl)propionyl-CoA:vanillin lyase, no gene assigned.
- NADH + O2 + H+ + Phenylpropanoate -> NAD + cis-3-(3-carboxyethyl)-3,5-cyclohexadiene-1,2-diol in the cytosol. 3-phenylpropanoate,NADH:oxygen oxidoreductase (2,3-hydroxylating), no gene assigned.
- H2O + ATP + L-Phenylalanine <-> PPi + AMP + D-Phenylalanine in the cytosol. L-Phenylalanine racemase (ATP-hydrolysing), no gene assigned.
- CoA + Hippurate -> Glycine + Benzoyl-CoA in the cytosol. Benzoyl-CoA:glycine N-benzoyltransferase, no gene assigned.
- NAD + CoA + Benzoylformate -> NADH + CO2 + H+ + Benzoyl-CoA in the cytosol. Phenylglyoxylate:NAD+ oxidoreductase, no gene assigned.